MCF-7 (SysBioChalmers/EnzymeConstrained_humanModels): Carnitine shuttle (mitochondrial) (part 1 of 2)
Organism: Homo sapiens
213 reactions and 5 genes.

1. HMR_0160
   L-carnitine [cytosol] + O-butanoylcarnitine [mitochondria] => L-carnitine [mitochondria] + O-butanoylcarnitine [cytosol]
   Genes: SLC25A20

2. HMR_0162
   L-carnitine [mitochondria] + L-octanoylcarnitine [cytosol] => L-carnitine [cytosol] + L-octanoylcarnitine [mitochondria]
   Genes: SLC25A20

3. HMR_2596
   L-carnitine [cytosol] + O-propanoylcarnitine [mitochondria] => L-carnitine [mitochondria] + O-propanoylcarnitine [cytosol]
   Genes: SLC25A20 or SLC25A29

4. HMR_2592
   L-carnitine [mitochondria] + O-acetylcarnitine [cytosol] => L-carnitine [cytosol] + O-acetylcarnitine [mitochondria]
   Genes: SLC25A20 or SLC25A29

5. HMR 2603
   dodecanoylcarnitine [mitochondria] + L-carnitine [cytosol] => dodecanoylcarnitine [cytosol] + L-carnitine [mitochondria]
   Genes: SLC25A20 or SLC25A29 or SLC22A4

6. (reversible)
   dodecanoylcarnitine [cytosol] + L-carnitine [mitochondria] => dodecanoylcarnitine [mitochondria] + L-carnitine [cytosol]
   Genes: SLC25A20 or SLC25A29 or SLC22A4

7. (No1)
   CoA [mitochondria] + dodecanoylcarnitine [mitochondria] + 0.00574384 prot_P23786 [extracellular] => lauroyl-CoA [mitochondria] + L-carnitine [mitochondria]
   Genes: CPT2

8. (reversible) (No1)
   lauroyl-CoA [mitochondria] + L-carnitine [mitochondria] + 0.00574384 prot_P23786 [extracellular] => CoA [mitochondria] + dodecanoylcarnitine [mitochondria]
   Genes: CPT2

9. HMR_2600
   L-carnitine [mitochondria] + malonyl-carnitin [cytosol] => L-carnitine [cytosol] + malonyl-carnitin [mitochondria]
   Genes: SLC25A20 or SLC25A29 or SLC22A4

10. HMR_2606
   L-carnitine [cytosol] + tridecanoylcarnitine [mitochondria] => L-carnitine [mitochondria] + tridecanoylcarnitine [cytosol]
   Genes: SLC25A20 or SLC25A29 or SLC22A4

11. HMR 2667
   (9E)-octadecenoylcarnitine [cytosol] + L-carnitine [mitochondria] => (9E)-octadecenoylcarnitine [mitochondria] + L-carnitine [cytosol]
   Genes: SLC25A20 or SLC25A29 or SLC22A4

12. (reversible)
   (9E)-octadecenoylcarnitine [mitochondria] + L-carnitine [cytosol] => (9E)-octadecenoylcarnitine [cytosol] + L-carnitine [mitochondria]
   Genes: SLC25A20 or SLC25A29 or SLC22A4

13. HMR 2673
   (6Z,9Z)-octadecadienoylcarnitine [cytosol] + L-carnitine [mitochondria] => (6Z,9Z)-octadecadienoylcarnitine [mitochondria] + L-carnitine [cytosol]
   Genes: SLC25A20 or SLC25A29 or SLC22A4

14. (reversible)
   (6Z,9Z)-octadecadienoylcarnitine [mitochondria] + L-carnitine [cytosol] => (6Z,9Z)-octadecadienoylcarnitine [cytosol] + L-carnitine [mitochondria]
   Genes: SLC25A20 or SLC25A29 or SLC22A4

15. HMR 2691
   (8Z,11Z)-eicosadienoylcarnitine [cytosol] + L-carnitine [mitochondria] => (8Z,11Z)-eicosadienoylcarnitine [mitochondria] + L-carnitine [cytosol]
   Genes: SLC25A20 or SLC25A29 or SLC22A4

16. (reversible)
   (8Z,11Z)-eicosadienoylcarnitine [mitochondria] + L-carnitine [cytosol] => (8Z,11Z)-eicosadienoylcarnitine [cytosol] + L-carnitine [mitochondria]
   Genes: SLC25A20 or SLC25A29 or SLC22A4

17. HMR 2695
   (5Z,8Z,11Z)-eicosatrienoylcarnitine [cytosol] + L-carnitine [mitochondria] => (5Z,8Z,11Z)-eicosatrienoylcarnitine [mitochondria] + L-carnitine [cytosol]
   Genes: SLC25A20 or SLC25A29 or SLC22A4

18. (reversible)
   (5Z,8Z,11Z)-eicosatrienoylcarnitine [mitochondria] + L-carnitine [cytosol] => (5Z,8Z,11Z)-eicosatrienoylcarnitine [cytosol] + L-carnitine [mitochondria]
   Genes: SLC25A20 or SLC25A29 or SLC22A4

19. HMR 2715
   (6Z,9Z,12Z,15Z)-octadecatetraenoylcarnitine [cytosol] + L-carnitine [mitochondria] => (6Z,9Z,12Z,15Z)-octadecatetraenoylcarnitine [mitochondria] + L-carnitine [cytosol]
   Genes: SLC25A20 or SLC25A29 or SLC22A4

20. (reversible)
   (6Z,9Z,12Z,15Z)-octadecatetraenoylcarnitine [mitochondria] + L-carnitine [cytosol] => (6Z,9Z,12Z,15Z)-octadecatetraenoylcarnitine [cytosol] + L-carnitine [mitochondria]
   Genes: SLC25A20 or SLC25A29 or SLC22A4

21. HMR 2718
   (8Z,11Z,14Z,17Z)-eicosatetraenoylcarnitine [cytosol] + L-carnitine [mitochondria] => (8Z,11Z,14Z,17Z)-eicosatetraenoylcarnitine [mitochondria] + L-carnitine [cytosol]
   Genes: SLC25A20 or SLC25A29 or SLC22A4

22. (reversible)
   (8Z,11Z,14Z,17Z)-eicosatetraenoylcarnitine [mitochondria] + L-carnitine [cytosol] => (8Z,11Z,14Z,17Z)-eicosatetraenoylcarnitine [cytosol] + L-carnitine [mitochondria]
   Genes: SLC25A20 or SLC25A29 or SLC22A4

23. HMR 2722
   (5Z,8Z,11Z,14Z,17Z)-eicosapentaenoylcarnitine [cytosol] + L-carnitine [mitochondria] => (5Z,8Z,11Z,14Z,17Z)-eicosapentaenoylcarnitine [mitochondria] + L-carnitine [cytosol]
   Genes: SLC25A20 or SLC25A29 or SLC22A4

24. (reversible)
   (5Z,8Z,11Z,14Z,17Z)-eicosapentaenoylcarnitine [mitochondria] + L-carnitine [cytosol] => (5Z,8Z,11Z,14Z,17Z)-eicosapentaenoylcarnitine [cytosol] + L-carnitine [mitochondria]
   Genes: SLC25A20 or SLC25A29 or SLC22A4

25. HMR 2727
   (7Z,10Z,13Z,16Z,19Z)-docosapentaenoylcarnitine [cytosol] + L-carnitine [mitochondria] => (7Z,10Z,13Z,16Z,19Z)-docosapentaenoylcarnitine [mitochondria] + L-carnitine [cytosol]
   Genes: SLC25A20 or SLC25A29 or SLC22A4

26. (reversible)
   (7Z,10Z,13Z,16Z,19Z)-docosapentaenoylcarnitine [mitochondria] + L-carnitine [cytosol] => (7Z,10Z,13Z,16Z,19Z)-docosapentaenoylcarnitine [cytosol] + L-carnitine [mitochondria]
   Genes: SLC25A20 or SLC25A29 or SLC22A4

27. HMR 2734
   (11Z,14Z,17Z)-eicosatrienoylcarnitine [cytosol] + L-carnitine [mitochondria] => (11Z,14Z,17Z)-eicosatrienoylcarnitine [mitochondria] + L-carnitine [cytosol]
   Genes: SLC25A20 or SLC25A29 or SLC22A4

28. (reversible)
   (11Z,14Z,17Z)-eicosatrienoylcarnitine [mitochondria] + L-carnitine [cytosol] => (11Z,14Z,17Z)-eicosatrienoylcarnitine [cytosol] + L-carnitine [mitochondria]
   Genes: SLC25A20 or SLC25A29 or SLC22A4

29. HMR 2737
   13,16,19-docosatrienoylcarnitine [cytosol] + L-carnitine [mitochondria] => 13,16,19-docosatrienoylcarnitine [mitochondria] + L-carnitine [cytosol]
   Genes: SLC25A20 or SLC25A29 or SLC22A4

30. (reversible)
   13,16,19-docosatrienoylcarnitine [mitochondria] + L-carnitine [cytosol] => 13,16,19-docosatrienoylcarnitine [cytosol] + L-carnitine [mitochondria]
   Genes: SLC25A20 or SLC25A29 or SLC22A4

31. HMR 2740
   10,13,16,19-docosatetraenoylcarnitine [cytosol] + L-carnitine [mitochondria] => 10,13,16,19-docosatetraenoylcarnitine [mitochondria] + L-carnitine [cytosol]
   Genes: SLC25A20 or SLC25A29 or SLC22A4

32. (reversible)
   10,13,16,19-docosatetraenoylcarnitine [mitochondria] + L-carnitine [cytosol] => 10,13,16,19-docosatetraenoylcarnitine [cytosol] + L-carnitine [mitochondria]
   Genes: SLC25A20 or SLC25A29 or SLC22A4

33. HMR 2764
   (4Z,7Z,10Z,13Z,16Z)-docosapentaenoylcarnitine [cytosol] + L-carnitine [mitochondria] => (4Z,7Z,10Z,13Z,16Z)-docosapentaenoylcarnitine [mitochondria] + L-carnitine [cytosol]
   Genes: SLC25A20 or SLC25A29 or SLC22A4

34. (reversible)
   (4Z,7Z,10Z,13Z,16Z)-docosapentaenoylcarnitine [mitochondria] + L-carnitine [cytosol] => (4Z,7Z,10Z,13Z,16Z)-docosapentaenoylcarnitine [cytosol] + L-carnitine [mitochondria]
   Genes: SLC25A20 or SLC25A29 or SLC22A4

35. HMR 2772
   (13Z,16Z)-docosadienoylcarnitine [cytosol] + L-carnitine [mitochondria] => (13Z,16Z)-docosadienoylcarnitine [mitochondria] + L-carnitine [cytosol]
   Genes: SLC25A20 or SLC25A29 or SLC22A4

36. (reversible)
   (13Z,16Z)-docosadienoylcarnitine [mitochondria] + L-carnitine [cytosol] => (13Z,16Z)-docosadienoylcarnitine [cytosol] + L-carnitine [mitochondria]
   Genes: SLC25A20 or SLC25A29 or SLC22A4

37. HMR 2775
   10,13,16-docosatrienoylcarnitine [cytosol] + L-carnitine [mitochondria] => 10,13,16-docosatrienoylcarnitine [mitochondria] + L-carnitine [cytosol]
   Genes: SLC25A20 or SLC25A29 or SLC22A4

38. (reversible)
   10,13,16-docosatrienoylcarnitine [mitochondria] + L-carnitine [cytosol] => 10,13,16-docosatrienoylcarnitine [cytosol] + L-carnitine [mitochondria]
   Genes: SLC25A20 or SLC25A29 or SLC22A4

39. (reversible)
   L-carnitine [mitochondria] + O-butanoylcarnitine [cytosol] => L-carnitine [cytosol] + O-butanoylcarnitine [mitochondria]
   Genes: SLC25A20

40. HMR 2609
   L-carnitine [cytosol] + tetradecanoylcarnitine [mitochondria] => L-carnitine [mitochondria] + tetradecanoylcarnitine [cytosol]
   Genes: SLC25A20 or SLC25A29 or SLC22A4

41. (reversible)
   L-carnitine [mitochondria] + O-propanoylcarnitine [cytosol] => L-carnitine [cytosol] + O-propanoylcarnitine [mitochondria]
   Genes: SLC25A20 or SLC25A29

42. HMR_2612
   L-carnitine [cytosol] + tetradecenoylcarnitine(5) [mitochondria] => L-carnitine [mitochondria] + tetradecenoylcarnitine(5) [cytosol]
   Genes: SLC25A20 or SLC25A29 or SLC22A4

43. (reversible)
   L-carnitine [mitochondria] + tridecanoylcarnitine [cytosol] => L-carnitine [cytosol] + tridecanoylcarnitine [mitochondria]
   Genes: SLC25A20 or SLC25A29 or SLC22A4

44. HMR_2616
   L-carnitine [cytosol] + tetradecenoylcarnitine(7) [mitochondria] => L-carnitine [mitochondria] + tetradecenoylcarnitine(7) [cytosol]
   Genes: SLC25A20 or SLC25A29 or SLC22A4

45. (reversible)
   L-carnitine [mitochondria] + tetradecanoylcarnitine [cytosol] => L-carnitine [cytosol] + tetradecanoylcarnitine [mitochondria]
   Genes: SLC25A20 or SLC25A29 or SLC22A4

46. HMR 2621
   L-carnitine [cytosol] + tetradecenoylcarnitine(9) [mitochondria] => L-carnitine [mitochondria] + tetradecenoylcarnitine(9) [cytosol]
   Genes: SLC25A20 or SLC25A29 or SLC22A4

47. (reversible)
   L-carnitine [mitochondria] + tetradecenoylcarnitine(5) [cytosol] => L-carnitine [cytosol] + tetradecenoylcarnitine(5) [mitochondria]
   Genes: SLC25A20 or SLC25A29 or SLC22A4

48. HMR 2624
   L-carnitine [cytosol] + pentadecanoylcarnitine [mitochondria] => L-carnitine [mitochondria] + pentadecanoylcarnitine [cytosol]
   Genes: SLC25A20 or SLC25A29 or SLC22A4

49. (reversible)
   L-carnitine [mitochondria] + tetradecenoylcarnitine(7) [cytosol] => L-carnitine [cytosol] + tetradecenoylcarnitine(7) [mitochondria]
   Genes: SLC25A20 or SLC25A29 or SLC22A4

50. HMR_2629
   L-carnitine [cytosol] + L-palmitoylcarnitine [mitochondria] => L-carnitine [mitochondria] + L-palmitoylcarnitine [cytosol]
   Genes: SLC25A20 or SLC25A29 or SLC22A4

51. (reversible)
   L-carnitine [mitochondria] + tetradecenoylcarnitine(9) [cytosol] => L-carnitine [cytosol] + tetradecenoylcarnitine(9) [mitochondria]
   Genes: SLC25A20 or SLC25A29 or SLC22A4

52. HMR 2634
   hexadecenoylcarnitine(9) [mitochondria] + L-carnitine [cytosol] => hexadecenoylcarnitine(9) [cytosol] + L-carnitine [mitochondria]
   Genes: SLC25A20 or SLC25A29 or SLC22A4

53. (reversible)
   hexadecenoylcarnitine(9) [cytosol] + L-carnitine [mitochondria] => hexadecenoylcarnitine(9) [mitochondria] + L-carnitine [cytosol]
   Genes: SLC25A20 or SLC25A29 or SLC22A4

54. (reversible) (No1)
   CoA [mitochondria] + hexadecenoylcarnitine(9) [mitochondria] + 0.00574384 prot_P23786 [extracellular] => 7-hexadecenoyl-CoA [mitochondria] + L-carnitine [mitochondria]
   Genes: CPT2

55. (No1)
   7-hexadecenoyl-CoA [mitochondria] + L-carnitine [mitochondria] + 0.00574384 prot_P23786 [extracellular] => CoA [mitochondria] + hexadecenoylcarnitine(9) [mitochondria]
   Genes: CPT2

56. (reversible)
   L-carnitine [mitochondria] + pentadecanoylcarnitine [cytosol] => L-carnitine [cytosol] + pentadecanoylcarnitine [mitochondria]
   Genes: SLC25A20 or SLC25A29 or SLC22A4

57. HMR_2638
   L-carnitine [cytosol] + palmitoleoyl-carnitine [mitochondria] => L-carnitine [mitochondria] + palmitoleoyl-carnitine [cytosol]
   Genes: SLC25A20 or SLC25A29 or SLC22A4

58. (reversible)
   L-carnitine [mitochondria] + L-palmitoylcarnitine [cytosol] => L-carnitine [cytosol] + L-palmitoylcarnitine [mitochondria]
   Genes: SLC25A20 or SLC25A29 or SLC22A4

59. HMR 2644
   heptadecanoylcarnitine [mitochondria] + L-carnitine [cytosol] => heptadecanoylcarnitine [cytosol] + L-carnitine [mitochondria]
   Genes: SLC25A20 or SLC25A29 or SLC22A4

60. (reversible)
   heptadecanoylcarnitine [cytosol] + L-carnitine [mitochondria] => heptadecanoylcarnitine [mitochondria] + L-carnitine [cytosol]
   Genes: SLC25A20 or SLC25A29 or SLC22A4

61. (No1)
   CoA [mitochondria] + heptadecanoylcarnitine [mitochondria] + 0.00574384 prot_P23786 [extracellular] => heptadecanoyl-CoA [mitochondria] + L-carnitine [mitochondria]
   Genes: CPT2

62. (reversible) (No1)
   heptadecanoyl-CoA [mitochondria] + L-carnitine [mitochondria] + 0.00574384 prot_P23786 [extracellular] => CoA [mitochondria] + heptadecanoylcarnitine [mitochondria]
   Genes: CPT2

63. (reversible)
   L-carnitine [mitochondria] + palmitoleoyl-carnitine [cytosol] => L-carnitine [cytosol] + palmitoleoyl-carnitine [mitochondria]
   Genes: SLC25A20 or SLC25A29 or SLC22A4

64. HMR 2649
   heptadecenoylcarnitine(7) [mitochondria] + L-carnitine [cytosol] => heptadecenoylcarnitine(7) [cytosol] + L-carnitine [mitochondria]
   Genes: SLC25A20 or SLC25A29 or SLC22A4

65. (reversible)
   heptadecenoylcarnitine(7) [cytosol] + L-carnitine [mitochondria] => heptadecenoylcarnitine(7) [mitochondria] + L-carnitine [cytosol]
   Genes: SLC25A20 or SLC25A29 or SLC22A4

66. (reversible) (No1)
   CoA [mitochondria] + heptadecenoylcarnitine(7) [mitochondria] + 0.00574384 prot_P23786 [extracellular] => (10Z)-heptadecenoyl-CoA [mitochondria] + L-carnitine [mitochondria]
   Genes: CPT2

67. (No1)
   (10Z)-heptadecenoyl-CoA [mitochondria] + L-carnitine [mitochondria] + 0.00574384 prot_P23786 [extracellular] => CoA [mitochondria] + heptadecenoylcarnitine(7) [mitochondria]
   Genes: CPT2

68. (reversible)
   heptadecenoylcarnitine(8) [cytosol] + L-carnitine [mitochondria] => heptadecenoylcarnitine(8) [mitochondria] + L-carnitine [cytosol]
   Genes: SLC25A20 or SLC25A29 or SLC22A4

69. HMR 2652
   heptadecenoylcarnitine(8) [mitochondria] + L-carnitine [cytosol] => heptadecenoylcarnitine(8) [cytosol] + L-carnitine [mitochondria]
   Genes: SLC25A20 or SLC25A29 or SLC22A4

70. (reversible)
   L-carnitine [mitochondria] + stearoylcarnitine [cytosol] => L-carnitine [cytosol] + stearoylcarnitine [mitochondria]
   Genes: SLC25A20 or SLC25A29 or SLC22A4

71. HMR_2655
   L-carnitine [cytosol] + stearoylcarnitine [mitochondria] => L-carnitine [mitochondria] + stearoylcarnitine [cytosol]
   Genes: SLC25A20 or SLC25A29 or SLC22A4

72. (reversible)
   L-carnitine [mitochondria] + octadecenoylcarnitine(5) [cytosol] => L-carnitine [cytosol] + octadecenoylcarnitine(5) [mitochondria]
   Genes: SLC25A20 or SLC25A29 or SLC22A4

73. HMR_2658
   L-carnitine [cytosol] + octadecenoylcarnitine(5) [mitochondria] => L-carnitine [mitochondria] + octadecenoylcarnitine(5) [cytosol]
   Genes: SLC25A20 or SLC25A29 or SLC22A4

74. (reversible)
   L-carnitine [mitochondria] + octadecenoylcarnitine(7) [cytosol] => L-carnitine [cytosol] + octadecenoylcarnitine(7) [mitochondria]
   Genes: SLC25A20 or SLC25A29 or SLC22A4

75. HMR 2661
   L-carnitine [cytosol] + octadecenoylcarnitine(7) [mitochondria] => L-carnitine [mitochondria] + octadecenoylcarnitine(7) [cytosol]
   Genes: SLC25A20 or SLC25A29 or SLC22A4

76. (reversible)
   L-carnitine [mitochondria] + L-oleoylcarnitine [cytosol] => L-carnitine [cytosol] + L-oleoylcarnitine [mitochondria]
   Genes: SLC25A20 or SLC25A29 or SLC22A4

77. HMR_2664
   L-carnitine [cytosol] + L-oleoylcarnitine [mitochondria] => L-carnitine [mitochondria] + L-oleoylcarnitine [cytosol]
   Genes: SLC25A20 or SLC25A29 or SLC22A4

78. (reversible)
   L-carnitine [mitochondria] + octadecenoylcarnitine(11) [cytosol] => L-carnitine [cytosol] + octadecenoylcarnitine(11) [mitochondria]
   Genes: SLC25A20 or SLC25A29 or SLC22A4

79. HMR 2670
   L-carnitine [cytosol] + octadecenoylcarnitine(11) [mitochondria] => L-carnitine [mitochondria] + octadecenoylcarnitine(11) [cytosol]
   Genes: SLC25A20 or SLC25A29 or SLC22A4

80. (reversible)
   L-carnitine [mitochondria] + nonadecanoylcarnitine [cytosol] => L-carnitine [cytosol] + nonadecanoylcarnitine [mitochondria]
   Genes: SLC25A20 or SLC25A29 or SLC22A4

81. HMR 2676
   L-carnitine [cytosol] + nonadecanoylcarnitine [mitochondria] => L-carnitine [mitochondria] + nonadecanoylcarnitine [cytosol]
   Genes: SLC25A20 or SLC25A29 or SLC22A4

82. (reversible)
   eicosanoylcarnitine [cytosol] + L-carnitine [mitochondria] => eicosanoylcarnitine [mitochondria] + L-carnitine [cytosol]
   Genes: SLC25A20 or SLC25A29 or SLC22A4

83. HMR 2679
   eicosanoylcarnitine [mitochondria] + L-carnitine [cytosol] => eicosanoylcarnitine [cytosol] + L-carnitine [mitochondria]
   Genes: SLC25A20 or SLC25A29 or SLC22A4

84. (reversible)
   eicosenoylcarnitine(7) [cytosol] + L-carnitine [mitochondria] => eicosenoylcarnitine(7) [mitochondria] + L-carnitine [cytosol]
   Genes: SLC25A20 or SLC25A29 or SLC22A4

85. HMR 2682
   eicosenoylcarnitine(7) [mitochondria] + L-carnitine [cytosol] => eicosenoylcarnitine(7) [cytosol] + L-carnitine [mitochondria]
   Genes: SLC25A20 or SLC25A29 or SLC22A4

86. (reversible)
   eicosenoylcarnitine(9) [cytosol] + L-carnitine [mitochondria] => eicosenoylcarnitine(9) [mitochondria] + L-carnitine [cytosol]
   Genes: SLC25A20 or SLC25A29 or SLC22A4

87. HMR 2685
   eicosenoylcarnitine(9) [mitochondria] + L-carnitine [cytosol] => eicosenoylcarnitine(9) [cytosol] + L-carnitine [mitochondria]
   Genes: SLC25A20 or SLC25A29 or SLC22A4

88. (reversible)
   eicosenoylcarnitine(11) [cytosol] + L-carnitine [mitochondria] => eicosenoylcarnitine(11) [mitochondria] + L-carnitine [cytosol]
   Genes: SLC25A20 or SLC25A29 or SLC22A4

89. HMR 2688
   eicosenoylcarnitine(11) [mitochondria] + L-carnitine [cytosol] => eicosenoylcarnitine(11) [cytosol] + L-carnitine [mitochondria]
   Genes: SLC25A20 or SLC25A29 or SLC22A4

90. (reversible)
   heneicosanoylcarnitine [cytosol] + L-carnitine [mitochondria] => heneicosanoylcarnitine [mitochondria] + L-carnitine [cytosol]
   Genes: SLC25A20 or SLC25A29 or SLC22A4

91. HMR 2700
   heneicosanoylcarnitine [mitochondria] + L-carnitine [cytosol] => heneicosanoylcarnitine [cytosol] + L-carnitine [mitochondria]
   Genes: SLC25A20 or SLC25A29 or SLC22A4

92. (reversible)
   docosanoylcarnitine [cytosol] + L-carnitine [mitochondria] => docosanoylcarnitine [mitochondria] + L-carnitine [cytosol]
   Genes: SLC25A20 or SLC25A29 or SLC22A4

93. HMR 2703
   docosanoylcarnitine [mitochondria] + L-carnitine [cytosol] => docosanoylcarnitine [cytosol] + L-carnitine [mitochondria]
   Genes: SLC25A20 or SLC25A29 or SLC22A4

94. (reversible)
   docosenoylcarnitine [cytosol] + L-carnitine [mitochondria] => docosenoylcarnitine [mitochondria] + L-carnitine [cytosol]
   Genes: SLC25A20 or SLC25A29 or SLC22A4

95. HMR 2706
   docosenoylcarnitine [mitochondria] + L-carnitine [cytosol] => docosenoylcarnitine [cytosol] + L-carnitine [mitochondria]
   Genes: SLC25A20 or SLC25A29 or SLC22A4

96. (reversible)
   docosenoylcarnitine(11) [cytosol] + L-carnitine [mitochondria] => docosenoylcarnitine(11) [mitochondria] + L-carnitine [cytosol]
   Genes: SLC25A20 or SLC25A29 or SLC22A4

97. HMR 2709
   docosenoylcarnitine(11) [mitochondria] + L-carnitine [cytosol] => docosenoylcarnitine(11) [cytosol] + L-carnitine [mitochondria]
   Genes: SLC25A20 or SLC25A29 or SLC22A4

98. (reversible)
   L-carnitine [mitochondria] + octadecatrienoylcarnitine [cytosol] => L-carnitine [cytosol] + octadecatrienoylcarnitine [mitochondria]
   Genes: SLC25A20 or SLC25A29 or SLC22A4

99. HMR 2712
   L-carnitine [cytosol] + octadecatrienoylcarnitine [mitochondria] => L-carnitine [mitochondria] + octadecatrienoylcarnitine [cytosol]
   Genes: SLC25A20 or SLC25A29 or SLC22A4

100. (reversible)
   docosahexaenoylcarnitine [cytosol] + L-carnitine [mitochondria] => docosahexaenoylcarnitine [mitochondria] + L-carnitine [cytosol]
   Genes: SLC25A20 or SLC25A29 or SLC22A4

101. HMR 2731
   docosahexaenoylcarnitine [mitochondria] + L-carnitine [cytosol] => docosahexaenoylcarnitine [cytosol] + L-carnitine [mitochondria]
   Genes: SLC25A20 or SLC25A29 or SLC22A4

102. (reversible)
   L-carnitine [mitochondria] + linoleic-carnitine [cytosol] => L-carnitine [cytosol] + linoleic-carnitine [mitochondria]
   Genes: SLC25A20 or SLC25A29 or SLC22A4

103. HMR_2744
   L-carnitine [cytosol] + linoleic-carnitine [mitochondria] => L-carnitine [mitochondria] + linoleic-carnitine [cytosol]
   Genes: SLC25A20 or SLC25A29 or SLC22A4

104. (reversible)
   gamma-linolenoylcarnitine [cytosol] + L-carnitine [mitochondria] => gamma-linolenoylcarnitine [mitochondria] + L-carnitine [cytosol]
   Genes: SLC25A20 or SLC25A29 or SLC22A4

105. HMR_2748
   gamma-linolenoylcarnitine [mitochondria] + L-carnitine [cytosol] => gamma-linolenoylcarnitine [cytosol] + L-carnitine [mitochondria]
   Genes: SLC25A20 or SLC25A29 or SLC22A4

106. (reversible)
   eicosatrienoylcarnitine [cytosol] + L-carnitine [mitochondria] => eicosatrienoylcarnitine [mitochondria] + L-carnitine [cytosol]
   Genes: SLC25A20 or SLC25A29 or SLC22A4

107. HMR 2753
   eicosatrienoylcarnitine [mitochondria] + L-carnitine [cytosol] => eicosatrienoylcarnitine [cytosol] + L-carnitine [mitochondria]
   Genes: SLC25A20 or SLC25A29 or SLC22A4

108. (reversible)
   arachidonyl-carnitine [cytosol] + L-carnitine [mitochondria] => arachidonyl-carnitine [mitochondria] + L-carnitine [cytosol]
   Genes: SLC25A20 or SLC25A29 or SLC22A4

109. HMR 2757
   arachidonyl-carnitine [mitochondria] + L-carnitine [cytosol] => arachidonyl-carnitine [cytosol] + L-carnitine [mitochondria]
   Genes: SLC25A20 or SLC25A29 or SLC22A4

110. (reversible)
   L-carnitine [mitochondria] + ocosatetraenoylcarnitine [cytosol] => L-carnitine [cytosol] + ocosatetraenoylcarnitine [mitochondria]
   Genes: SLC25A20 or SLC25A29 or SLC22A4

111. HMR 2760
   L-carnitine [cytosol] + ocosatetraenoylcarnitine [mitochondria] => L-carnitine [mitochondria] + ocosatetraenoylcarnitine [cytosol]
   Genes: SLC25A20 or SLC25A29 or SLC22A4